A KEGG organism pathway
Organism: Geobacter sp. 60473 (Prokaryotes > Bacteria > Thermodesulfobacteriota > Geobacter)
Genes are placed on KEGG's reference pathway by orthology. The organism may not use every step.
Only part of this genome's gene assignments is listed here.

Reaction sequence 1 (genes listed for only part of it)
1) D-Fructose 6-phosphate + D-Glyceraldehyde 3-phosphate <=> D-Erythrose 4-phosphate + D-Xylulose 5-phosphate. Reaction R01067.
2) D-Erythrose 4-phosphate + D-Fructose 6-phosphate <=> Sedoheptulose 7-phosphate + D-Glyceraldehyde 3-phosphate. Sedoheptulose 7-phosphate + D-Glyceraldehyde 3-phosphate <=> D-Erythrose 4-phosphate + D-Fructose 6-phosphate (R08575, EC 2.2.1.2). Catalysed by transaldolase: fsa (GEO60473_23990).
3) Sedoheptulose 7-phosphate + D-Glyceraldehyde 3-phosphate <=> D-Ribose 5-phosphate + D-Xylulose 5-phosphate. Reaction R01641.
4) D-Xylulose 5-phosphate <=> D-Ribulose 5-phosphate. D-Ribulose 5-phosphate <=> D-Xylulose 5-phosphate (R01529, EC 5.1.3.1). Catalysed by ribulose-phosphate 3-epimerase: rpe (GEO60473_28110).
5) D-Ribulose 5-phosphate <=> D-Ribose 5-phosphate. D-Ribose 5-phosphate <=> D-Ribulose 5-phosphate (R01056, EC 5.3.1.6). Catalysed by ribose 5-phosphate isomerase B: rpiB (GEO60473_10400).

Reaction sequence 2 (genes listed for only part of it)
1) beta-D-Glucose 6-phosphate => D-Glucono-1,5-lactone 6-phosphate. Reaction R02736 or R10907.
2) D-Glucono-1,5-lactone 6-phosphate => 6-Phospho-D-gluconate. Reaction R02035.
3) 6-Phospho-D-gluconate => D-Ribulose 5-phosphate. Reaction R01528 or R10221.
4) D-Ribulose 5-phosphate <=> D-Xylulose 5-phosphate. Reaction R01529 (rpe), as in step 4 of reaction sequence 1.
5) From the product of step 3: D-Ribulose 5-phosphate <=> D-Ribose 5-phosphate. Reaction R01056 (rpiB), as in step 5 of reaction sequence 1.
6) D-Ribose 5-phosphate + D-Xylulose 5-phosphate <=> Sedoheptulose 7-phosphate + D-Glyceraldehyde 3-phosphate. Reaction R01641.
7) Sedoheptulose 7-phosphate + D-Glyceraldehyde 3-phosphate <=> D-Erythrose 4-phosphate + D-Fructose 6-phosphate. Reaction R08575 (fsa), as in step 2 of reaction sequence 1.
8) D-Erythrose 4-phosphate + D-Xylulose 5-phosphate <=> D-Fructose 6-phosphate + D-Glyceraldehyde 3-phosphate. Reaction R01067.
9) D-Fructose 6-phosphate <=> alpha-D-Glucose 6-phosphate. alpha-D-Glucose 6-phosphate <=> D-Fructose 6-phosphate (R13199, EC 5.3.1.9). Catalysed by glucose-6-phosphate isomerase: GEO60473_15880.
10) alpha-D-Glucose 6-phosphate <=> beta-D-Glucose 6-phosphate (R02739, EC 5.3.1.9). Catalysed by glucose-6-phosphate isomerase: GEO60473_15880.

Reaction sequence 3 (genes listed for only part of it)
1) D-Ribulose 5-phosphate + Formaldehyde <=> D-arabino-Hex-3-ulose 6-phosphate. Reaction R05338.
2) D-arabino-Hex-3-ulose 6-phosphate <=> D-Fructose 6-phosphate. Reaction R05339.
3) D-Fructose 6-phosphate => D-Fructose 1,6-bisphosphate. ATP + D-Fructose 6-phosphate <=> ADP + D-Fructose 1,6-bisphosphate (R00756, EC 2.7.1.11). Catalysed by 6-phosphofructokinase 1: pfkA (GEO60473_15130).
4) D-Fructose 1,6-bisphosphate <=> D-Glyceraldehyde 3-phosphate. D-Fructose 1,6-bisphosphate <=> Glycerone phosphate + D-Glyceraldehyde 3-phosphate (R01068, EC 4.1.2.13). Catalysed by fructose-bisphosphate aldolase, class II: GEO60473_17030.

Further reactions
  alpha-D-Glucose 6-phosphate <=> beta-D-Fructose 6-phosphate (R02740, EC 5.3.1.9). Catalysed by glucose-6-phosphate isomerase: GEO60473_15880.

The pathway described above: Pentose phosphate pathway - Geobacter sp. 60473
KEGG pathway gec00030
Class: Metabolism > Carbohydrate metabolism

Modules complete in this genome
  Pentose phosphate pathway, non-oxidative phase, fructose-6P => ribose-5P (M00007)
